dipicolinate biosynthesis in an organism or community that the file does not name
Subsystem of GCA_013393365.1 (dienerlab/2026_strain_course), a genome-scale metabolic model of an organism or community that the file does not name. It holds 3 reactions and 3 genes.

1. ATP:L-aspartate 4-phosphotransferase, EC 2.7.2.4
   ATP + L-Aspartate <-> ADP + 4-Phospho-L-aspartate  (cytosol)
   Genes: AP022321_1_697

2. L-Aspartate-4-semialdehyde:NADP+ oxidoreductase (phosphorylating), EC 1.2.1.11
   Phosphate + NADP + L-Aspartate4-semialdehyde <-> H+ + NADPH + 4-Phospho-L-aspartate  (cytosol)
   Genes: AP022321_1_889

3. L-Aspartate-4-semialdehyde hydro-lyase (adding pyruvate and cyclizing), EC 4.3.3.7
   Pyruvate + L-Aspartate4-semialdehyde -> H2O + H+ + (2S,4S)-4-Hydroxy-2,3,4,5-tetrahydrodipicolinate  (cytosol)
   Genes: AP022321_1_888